699034.5.PATRIC.KEGGprot.bhi (csbl/cdifficile_diet_interactions): Styrene degradation
Organism: an organism or community that the file does not name
3 reactions and 6 genes.
The model file names no subsystems; reactions are grouped by the subsystem or pathway that their identifiers have in BiGG, VMH, KEGG or MetaCyc, so a group may be only a fragment of its pathway.
Identifiers like vei:Veis_0353 are KEGG genes, often of other species, which seem to stand in for this genome's matching genes.

- Acrylamide + H2O → Acrylate + NH3 in the cytosol. Acrylamidase (EC 3.5.1.4), encoded by vei:Veis_0353 or lagg:B0E33_10030 or fbt:D770_25305.
- NH3 + PACT → Benzyl cyanide + 2 H2O + H+ in the cytosol. NIT2 (NITRILASE 2) (EC 3.5.5.1), encoded by lrs:PX52LOC_04805 or cdc:CD196_2686.
- 2-Hydroxy-6-oxoocta-2,4,7-trienoate + H2O → Oxopent-4-enoate + H+ + Acrylate in the cytosol. 2-Hydroxy-6-oxoocta-2,4,7-trienoate formylhydrolase (EC 3.7.1.9), encoded by pnp:IJ22_48610.